bin_018 (David-Lee86/min-com-choc): hopanoid biosynthesis (bacteria)
Organism: an organism or community that the file does not name
14 reactions and 8 genes.

1. Farnesyl-diphosphate:farnesyl-diphosphate farnesyltransferase (RXN-12263)
   2 (2E,6E)-farnesyl diphosphate → presqualene diphosphate + diphosphate  (cytosol)
   Genes: (bin_018_contig202_11698_11826_-) or (bin_018_contig202_12153_12572_-)

2. RXN-17129
   presqualene diphosphate + H2O → hydroxysqualene + diphosphate  (cytosol)

3. RXN-17128
   hydroxysqualene + FADH2 → squalene + FAD + H2O + H+  (cytosol)
   Genes: (bin_018_contig202_10754_11461_-) or (bin_018_contig202_10474_10863_-) or (bin_018_contig202_11484_11693_-)

4. rxn02064 (RXN-12337)
   squalene + H2O → tetrahymanol  (cytosol)

5. RXN-13534
   S-adenosyl-L-methionine + tetrahymanol + methylcob(III)alamin → 2-methyltetrahymanol + 5'-deoxyadenosine + L-methionine + cob(III)alamin  (cytosol)

6. squalene mutase (cyclizing) (5.4.99.17-RXN)
   squalene → hop-22(29)-ene  (cytosol)
   Genes: (bin_018_contig202_8709_8894_-) or (bin_018_contig202_8328_8558_-) or (bin_018_contig202_9242_9472_-)

7. RXN-13528
   S-adenosyl-L-methionine + hop-22(29)-ene + a reduced two electron carrier → adenosyl hopane + L-methionine + H+ + an oxidized electron carrier  (cytosol)

8. RXN-13529
   adenosyl hopane + H2O → ribosyl hopane + adenine  (cytosol)

9. formyl hopane synthase (RXN-13530)
   ribosyl hopane ⇌ formyl hopane  (cytosol)

10. bacteriohopanetetrol synthase (RXN-13531)
   formyl hopane + a reduced two electron carrier → bacteriohopanetetrol + an oxidized electron carrier  (cytosol)

11. RXN-13532
   S-adenosyl-L-methionine + bacteriohopanetetrol + methylcob(III)alamin → 2-methylbacteriohopanetetrol + 5'-deoxyadenosine + L-methionine + cob(III)alamin  (cytosol)

12. RXN-13533
   formyl hopane + L-glutamate → aminobacteriohopanetriol + 2-oxoglutarate  (cytosol)

13. squalene mutase (cyclizing) (RXN-4961)
   squalene + H2O → hopan-22-ol  (cytosol)
   Genes: (bin_018_contig202_8709_8894_-) or (bin_018_contig202_8328_8558_-) or (bin_018_contig202_9242_9472_-)

14. RXN-13535
   S-adenosyl-L-methionine + hopan-22-ol + methylcob(III)alamin → 2-methyldiplopterol + 5'-deoxyadenosine + L-methionine + cob(III)alamin  (cytosol)